MetaCyc:Calvin-Benson-Bassham cycle in an organism or community that the file does not name
Subsystem of Model Exported from COBRA Toolbox (emilpaulitz/PCM), a genome-scale metabolic model of an organism or community that the file does not name. It holds 11 reactions and 22 genes.

reaction | equation | compartment | EC | gene rule | PMID
D-Fructose-1,6-bisphosphate 1-phosphohydrolase | H2O, water + Fructose 1,6-bisphosphate => Orthophosphate + 2 H+, proton + D-Fructose 6-phosphate | chloroplast | 3.1.3.11 | ATSah_0_3G49330 | -
D-glyceraldehyde-3-phosphate:NADP+ oxidoreductase (phosphorylating) | NADPH + H+, proton + 3-Phospho-D-glyceroyl phosphate => NADP+ + Orthophosphate + Glyceraldehyde 3-phosphate | chloroplast | 1.2.1.13, 1.2.1.59 | ATSah_0_3G35530 or (ATSah_0_1G21740 and ATSah_0_1G41910) or (ATSah_0_1G21740 and ATSah_0_3G35530) or (ATSah_0_1G41910 and ATSah_0_3G35530) | -
D-glyceraldehyde-3-phosphate aldose-ketose-isomerase | Glyceraldehyde 3-phosphate <=> glycerone phosphate | chloroplast | 5.3.1.1 | ATSah_0_2G22400 | -
D-fructose-1,6-bisphosphate D-glyceraldehyde-3-phosphate-lyase (glycerone-phosphate-forming) | Fructose 1,6-bisphosphate <=> 4 H+, proton + glycerone phosphate + Glyceraldehyde 3-phosphate | chloroplast | 4.1.2.13 | ATSah_0_2G11560 or ATSah_0_2G22560 or ATSah_0_4G47090 | -
D-Fructose 6-phosphate:D-glyceraldehyde-3-phosphate glycolaldehyde transferase | D-Fructose 6-phosphate + Glyceraldehyde 3-phosphate <=> 2 H+, proton + Xylulose 5-phosphate + Erythrose 4-phosphate | chloroplast | 2.2.1.1 | ATSah_0_2G45450 or ATSah_0_3G55630 | -
D-Ribulose-5-phosphate 3-epimerase | Ribulose 5-phosphate <=> Xylulose 5-phosphate | chloroplast | 5.1.3.1 | ATSah_0_5G59600 | -
sedoheptulose 1,7-bisphosphate D-glyceraldehyde-3-phosphate-lyase | Sedoheptulose 1,7-bisphosphate <=> glycerone phosphate + Erythrose 4-phosphate | chloroplast | 4.1.2.13 | ATSah_0_2G11560 or ATSah_0_2G22560 or ATSah_0_4G47090 | -
Sedoheptulose 1,7-bisphosphate 1-phosphohydrolase | H2O, water + Sedoheptulose 1,7-bisphosphate => Orthophosphate + Sedoheptulose 7-phosphate | chloroplast | 3.1.3.11, 3.1.3.37 | ATSah_0_3G51010 | -
Ru5P kinase | Adenosine 5-triphosphate + Ribulose 5-phosphate => Adenosine 5-diphosphate + H+, proton + Ribulose 1,5-bisphosphate | chloroplast | 2.7.1.19 | ATSah_0_1G38530 | -
ATP:3-phospho-D-glycerate 1-phosphotransferase | Adenosine 5-triphosphate + 3-Phosphoglycerate <=> Adenosine 5-diphosphate + 3-Phospho-D-glyceroyl phosphate | chloroplast | 2.7.2.3 | ATSah_0_1G50630 or ATSah_0_3G21620 | -
RuBisCO | H2O, water + CO2, carbon dioxide + Ribulose 1,5-bisphosphate => 2 H+, proton + 2 3-Phosphoglycerate + rubisco carboxylation/oxygenation constraint | chloroplast | 4.1.1.39 | (ATSah_0_CG10300 and ATSah_0_1G59540) or (ATSah_0_CG10740 and ATSah_0_1G59540) or (ATSah_0_CG10820 and ATSah_0_1G59540) or (ATSah_0_CG10840 and ATSah_0_1G59540) or (ATSah_0_CG10300 and ATSah_0_5G37600) or (ATSah_0_CG10300 and ATSah_0_5G37610) or (ATSah_0_CG10740 and ATSah_0_5G37600) or (ATSah_0_CG10740 and ATSah_0_5G37610) or (ATSah_0_CG10820 and ATSah_0_5G37600) or (ATSah_0_CG10820 and ATSah_0_5G37610) or (ATSah_0_CG10840 and ATSah_0_5G37600) or (ATSah_0_CG10840 and ATSah_0_5G37610) | -